Path2Models BMID000000142400: D-Arginine and D-ornithine metabolism
Organism: Enterococcus casseliflavus EC20
3 reactions and 1 gene.
The model assigns no subsystems; reactions are grouped by the KEGG pathway of their KEGG reaction, so a group may be only a fragment of its pathway. Arrows are two-way because the pipeline did not curate directions.

1. D-Arginine:2-oxoglutarate aminotransferase, EC 2.6.1.21
   D-argininium(1+) + a 2-oxocarboxylate <=> 5-guanidino-2-oxopentanoate + a D-amino acid  (intracellular)
   Genes: ECBG_01093

2. D-Ornithine:2-oxoglutarate aminotransferase, EC 2.6.1.21
   D-ornithinium(1+) + a 2-oxocarboxylate <=> 5-amino-2-oxopentanoic acid zwitterion + a D-amino acid  (intracellular)
   Genes: ECBG_01093

3. D-Ornithine:oxygen oxidoreductase (deaminating), EC 1.4.3.3
   NH4(+) + 5-amino-2-oxopentanoic acid zwitterion + hydrogen peroxide <=> D-ornithinium(1+) + H2O + dioxygen  (intracellular)
   Genes: ECBG_01093